One subsystem of 119856.8 (emmamglass/PATHGENN), a genome-scale metabolic model of Francisella tularensis subsp. tularensis: 14 reactions and 17 genes.
The model file names no subsystems; reactions are grouped by the subsystem or pathway that their identifiers have in BiGG, VMH, KEGG or MetaCyc, so a group may be only a fragment of its pathway.
Gene identifiers with a prefix, such as ftq:RO31_0798, appear to be sequence matches in KEGG and can belong to other species.

1. 2-Dehydro-3-deoxy-D-octonate-8-phosphate, EC 2.5.1.55, 4.1.2.16
   D-Arabinose5-phosphate + H2O + Phosphoenolpyruvate -> 3-Deoxy-D-manno-octulosonate8-phosphate + Phosphate  (cytosol)
   Genes: ftq:RO31_0798

2. 3-Deoxy-Manno-Octulosonate-8-Phosphatase, EC 3.1.3.45
   H2O + 3-Deoxy-D-manno-octulosonate8-phosphate -> Phosphate + KDO  (cytosol)
   Genes: ftd:AS84_1673

3. CTP:3-deoxy-D-manno-octulosonate cytidylyltransferase, EC 2.7.7.38
   CTP + KDO -> CMP-KDO + PPi + H+  (cytosol)
   Genes: lyj:FKV23_08795 or ftn:FTN_0683

4. Cmp-3-Deoxy-D-Manno-Oct-2-Ulosonate:(Kdo)-Lipid Iva 3-Deoxy-D-Manno-Oct-2-Ulosonate Transferase, EC 2.4.99.13
   KDO-lipid IV(A) + CMP-KDO <-> kdo2-lipid iva + CMP + H+  (cytosol)
   Genes: ftu:FTT_1561

5. LAUROYLACYLTRAN-RXN, EC 2.3.1.-, 2.3.1.241
   kdo2-lipid iva + Dodecanoyl-ACP <-> Lauroyl-KDO2-lipid IV(A) + ACP  (cytosol)
   Genes: ftn:FTN_0072 or ftu:FTT_0231c

6. (3R)-3-Hydroxymyristoyl-[Acyl-Carrier Protein]:Udp-3-O-[(3R)-3-Hydroxymyristoyl]-Alpha-D-Glucosamine N-Acetyltransferase, EC 2.3.1.191
   UDP-2,3-bis(3-hydroxytetradecanoyl)glucosamine + ACP <-> UDP-3-O-(beta-hydroxymyristoyl)-D-glucosamine + HMA  (cytosol)
   Genes: ftn:FTN_1480 or ftn:FTN_0200

7. LpxC deacetylase, EC 3.5.1.108
   UDP-3-O-(beta-hydroxymyristoyl)-N-acetylglucosamine + H2O <-> UDP-3-O-(beta-hydroxymyristoyl)-D-glucosamine + Acetate  (cytosol)
   Genes: ftd:AS84_549

8. (R)-3-Hydroxytetradecanoly-[Acyl-Carrier-Protein]:Udp-N-Acetyl-Glucosamine 3-O-(3-Hydroxytetradecanoyl)Transferase, EC 2.3.1.129
   UDP-N-acetylglucosamine + H+ + HMA <-> UDP-3-O-(beta-hydroxymyristoyl)-N-acetylglucosamine + ACP  (cytosol)
   Genes: ftn:FTN_1478

9. Cmp-3-Deoxy-D-Manno-Oct-2-Ulosonate:Lipid Iva 3-Deoxy-D-Manno-Oct-2-Ulosonate Transferase, EC 2.4.99.12
   CMP-KDO + Lipid IV(A) <-> KDO-lipid IV(A) + CMP + H+  (cytosol)
   Genes: ftu:FTT_1561

10. sedoheptulose 7-phosphate isomerase, EC 5.3.1.28
   Sedoheptulose7-phosphate <-> D-Glycero-D-manno-heptose7-phosphate  (cytosol)
   Genes: ftu:FTT_1681c

11. D-glycero-alpha-D-manno-heptose 7-phosphate aldose-ketose-isomerase, EC 5.3.1.28
   Sedoheptulose7-phosphate <-> (5R)-5-[(1R)-1-hydroxy-2-(phosphonatooxy)ethyl]-alpha-D-lyxopyranose  (cytosol)
   Genes: ftu:FTT_1681c

12. Udp-2,3-Diacylglucosamine Pyrophosphatase, EC 3.6.1.54
   H2O + UDP-2,3-bis(3-hydroxytetradecanoyl)glucosamine -> 2 H+ + UMP + Lipid X  (cytosol)
   Genes: ftw:FTW_1637

13. Udp-2,3-Bis(3-Hydroxytetradecanoyl)Glucosamine:2,3-Bis-(3-Hydroxytetradecanoyl)-Alpha-D-Glucosaminyl-1-Phosphate 2,3-Bis(3-Hydroxytetradecanoyl)-Glucosaminyltransferase, EC 2.4.1.182
   UDP-2,3-bis(3-hydroxytetradecanoyl)glucosamine + Lipid X <-> Lipid A disaccharide + UDP  (cytosol)
   Genes: bacc:BRDCF_p905 or ftd:AS84_1023

14. Lipid-A 4'-Kinase, EC 2.7.1.130
   ATP + Lipid A disaccharide <-> Lipid IV(A) + ADP + H+  (cytosol)
   Genes: fty:CH70_308 or nst:Nstercoris_02039

Genes: ftd:AS84_549, bacc:BRDCF_p905, ftd:AS84_1023, ftq:RO31_0798, ftn:FTN_1480, ftn:FTN_0200, lyj:FKV23_08795, ftn:FTN_0683, fty:CH70_308, nst:Nstercoris_02039, ftn:FTN_0072, ftu:FTT_0231c, ftu:FTT_1681c, ftn:FTN_1478, ftu:FTT_1561, ftd:AS84_1673, ftw:FTW_1637

Subsystem: Lipopolysaccharide biosynthesis